Porphyrin and chlorophyll metabolism in Latilactobacillus sakei
Subsystem of Lactobacillus sakei strain FBL1 (Tjmoutinho/Lactobacillus), a genome-scale metabolic model of Latilactobacillus sakei. It holds 17 reactions and 4 genes.
The model file names no subsystems; reactions are grouped by the subsystem or pathway that their identifiers have in BiGG, VMH, KEGG or MetaCyc, so a group may be only a fragment of its pathway.

1. Coproporphyrinogen:oxygen oxidoreductase(decarboxylating) (rxn02303_c), EC 1.3.3.3
   O2 + 2 H+ + CoproporphyrinogenIII ⇌ 2 H2O + 2 CO2 + ProtoporphyrinogenIX  (cytosol)
   Genes: 1599_._19_._peg_._955

2. cobyrinate:L-glutamine amido-ligase (ADP-forming) (rxn06979_c), EC 6.3.5.11
   2 H2O + 2 ATP + 2 L-Glutamine + Cobyrinate ⇌ 2 ADP + 2 Phosphate + 2 L-Glutamate + 2 H+ + Cob(II)yrinate diamide  (cytosol)
   Genes: 1599_._19_._peg_._1184

3. L-Glutamate:tRNA(Glu) ligase (AMP-forming) (rxn06937_c), EC 6.1.1.17, 6.1.1.24
   ATP + L-Glutamate + tRNA-Glu → PPi + AMP + H+ + L-Glutamyl-tRNA-Glu  (cytosol)
   Genes: 1599_._19_._peg_._2022

4. Fe(II):oxygen oxidoreductase (rxn00056_c), EC 1.16.3.1
   2 H2O + 4 fe3 → O2 + 4 H+ + 4 Fe2+  (cytosol)

5. S-Adenosyl-L-methionine:uroporphyrin-III C-methyltransferase (rxn02056_c), EC 4.99.1.4
   Sirohydrochlorin + Fe2+ → 2 H+ + Siroheme  (cytosol)

6. protoheme ferro-lyase (protoporphyrin-forming) (rxn00224_c), EC 4.99.1.1
   Heme + 2 H+ → Protoporphyrin + Fe2+  (cytosol)

7. Protoporphyrinogen-IX:oxygen oxidoreductase (rxn02304_c), EC 1.3.3.4
   6 H2O + 2 Protoporphyrin → 3 O2 + 2 ProtoporphyrinogenIX  (cytosol)

8. Nicotinate-nucleotide:dimethylbenzimidazole phospho-D-ribosyltransferase (rxn02897_c), EC 2.4.2.21
   Nicotinate ribonucleotide + Dimethylbenzimidazole → H+ + Niacin + alpha-Ribazole 5'-phosphate  (cytosol)

9. alpha-ribazole 5-phosphate phosphatase (rxn03150_c), EC 3.1.3.73
   H2O + alpha-Ribazole 5'-phosphate → Phosphate + alpha-Ribazole  (cytosol)

10. Adenosylcobalamin 5'-phosphate synthase (rxn03538_c), EC 2.7.8.26
   alpha-Ribazole + Adenosylcobinamide-GDP → H+ + GMP + Calomide  (cytosol)

11. ATP:cobinamide Cobeta-adenosyltransferase (rxn05029_c), EC 2.5.1.17
   ATP + H+ + Cobinamide → Triphosphate + Adenosyl cobinamide  (cytosol)

12. Adenosyl cobinamide kinase (rxn03536_c), EC 2.7.1.156
   ATP + Adenosyl cobinamide ⇌ ADP + H+ + Adenosyl cobinamide phosphate  (cytosol)
   Genes: 1599_._19_._peg_._702

13. rxn04413 (rxn04413_c), EC 2.7.1.156
   GTP + Adenosyl cobinamide ⇌ GDP + H+ + Adenosyl cobinamide phosphate  (cytosol)
   Genes: 1599_._19_._peg_._702

14. Adenosyl cobinamide phosphate guanyltransferase (rxn03537_c), EC 2.7.7.62
   GTP + Adenosyl cobinamide phosphate → PPi + H+ + Adenosylcobinamide-GDP  (cytosol)

15. Uroporphyrinogen-III carboxy-lyase (rxn02288_c), EC 4.1.1.37
   4 CO2 + CoproporphyrinogenIII → 4 H+ + UroporphyrinogenIII  (cytosol)

16. S-Adenosyl-L-methionine:uroporphyrin-III C-methyltransferase (rxn02287_c), EC 2.1.1.107
   2 S-Adenosyl-L-methionine + UroporphyrinogenIII → 2 S-Adenosyl-homocysteine + H+ + Precorrin 2  (cytosol)

17. S-Adenosyl-L-methionine:uroporphyrin-III C-methyltransferase (rxn02774_c), EC 1.3.1.76
   NAD + Precorrin 2 → NADH + 2 H+ + Sirohydrochlorin  (cytosol)

Genes: 1599_._19_._peg_._2022, 1599_._19_._peg_._702, 1599_._19_._peg_._955, 1599_._19_._peg_._1184